One subsystem of Stanieria-Cyanosphaera (paromita98/RECONSTRUCTION-OF-GENOME-SCALE-METABOLIC-MODEL), a genome-scale metabolic model of Stanieria cyanosphaera: 6 reactions and 2 genes.

1. fumarate reductase, EC 1.3.5.1
   Fumarate + Menaquinol 8 => Succinate + Menaquinone 8  (cytosol)
   Genes: NC_019748_1_1570805_1570092 and NC_019748_1_2134632_2136218

2. fumarate reductase complex (i.e. FRD, involved in anaerobic respiration, repressed in aerobic respiration), EC 1.3.5.1
   Succinate + Ubiquinone-8 => Fumarate + Ubiquinol-8  (cytosol)
   Genes: NC_019748_1_2134632_2136218

3. fumarate reductase, EC 1.3.5.1
   Fumarate + 2-Demethylmenaquinol 8 => Succinate + 2-Demethylmenaquinone 8  (cytosol)
   Genes: NC_019748_1_1570805_1570092 and NC_019748_1_2134632_2136218

4. Succinic dehydrogenase, EC 1.3.5.1
   Succinate + Ubiquinone-6 => Fumarate + Ubiquinol-6  (cytosol)
   Genes: NC_019748_1_2134632_2136218

5. succinate dehydrogenase (menaquinol 7:0 proton), EC 1.3.5.1
   Fumarate [cytosol] + mql7 [extracellular space] <=> Succinate [cytosol] + Menaquinone 7 [extracellular space]
   Genes: NC_019748_1_1570805_1570092 and NC_019748_1_2134632_2136218

6. succinate dehydrogenase (methylmenaquinol 7: 0proton), EC 1.3.5.1
   Fumarate [cytosol] + methymenaquinol 7 [extracellular space] => Succinate [cytosol] + methylmenaquinone 7 [extracellular space]
   Genes: NC_019748_1_1570805_1570092 and NC_019748_1_2134632_2136218

Genes: NC_019748_1_1570805_1570092, NC_019748_1_2134632_2136218

Subsystem: hydrogen to fumarate electron transfer